KBase model GCF_000935025.1, a genome-scale metabolic model of Sphingomonas hengshuiensis: subsystems with one or two reactions
The model file names no subsystems; reactions are grouped by the subsystem or pathway that their identifiers have in BiGG, VMH, KEGG or MetaCyc, so a group may be only a fragment of its pathway.

Biosynthesis of siderophore group nonribosomal peptides
- H2O + Isochorismate → Pyruvate + 2,3-Dihydroxy-2,3-dihydrobenzoate in the cytosol. Isochorismate pyruvate-hydrolase (EC 3.3.2.1), encoded by TS85_RS03960 and TS85_RS14910 and TS85_RS23130.

Cysteine Metabolism
- H2O + ATP + GTP + Sulfate ⇌ Phosphate + PPi + GDP + H+ + APS in the cytosol. Sulfate adenyltransferase, encoded by TS85_RS13700 and TS85_RS13705.
- H2S2O3 + O-Acetyl-L-serine + trdrd → Acetate + H+ + Sulfite + L-Cysteine + trdox in the cytosol. O3-acetyl-L-serine:thiosulfate 2-amino-2-carboxyethyltransferase (reducing, L-cysteine-forming) (EC 2.5.1.47, 2.5.1.49), encoded by TS85_RS06815 and TS85_RS10100.

glycerol-3-phosphate to cytochrome bo oxidase electron transfer
- Glycerol-3-phosphate + Ubiquinone-8 → Glycerone-phosphate + Ubiquinol-8 in the cytosol. sn-glycerol 3-phosphate:ubiquinone-8 oxidoreductase (EC 1.1.5.3, 1.1.99.5), encoded by TS85_RS21720 and TS85_RS01570.
- Glycerol-3-phosphate + 2-Demethylmenaquinone 8 → Glycerone-phosphate + 2-Demethylmenaquinol 8 in the cytosol. anaerobic glycerol-3-phosphate dehydrogenase (EC 1.1.5.3, 1.1.99.5), encoded by TS85_RS21720 and TS85_RS01570.

(aminomethyl)phosphonate degradation
- H2O + PPi → 2 Phosphate + H+ in the cytosol. diphosphate phosphohydrolase (EC 3.6.1.1), encoded by TS85_RS16305.

Polycyclic aromatic hydrocarbon degradation
- NADH + O2 + 2 H+ + 1-Hydroxy-2-naphthoate → H2O + NAD + CO2 + 1,2-Naphthalenediol in the cytosol. 1-hydroxy-2-naphthoate,NADH:oxygen oxidoreductase (2-hydroxylating, decarboxylating) (EC 1.14.13.1, 1.14.13.135), encoded by TS85_RS14975.

Transport, Vacuolar
- H2O [cytosol] → H2O [extracellular space]. H2Ot5, no gene assigned.

Purine and Pyrimidine Biosynthesis
- S-Dihydroorotate + Menaquinone 8 → Orotate + Menaquinol 8 in the cytosol. dihydroorotic acid (menaquinone-8) (EC 1.3.3.1), encoded by TS85_RS01180.

Methane metabolism
- H2O + D-fructose-1,6-bisphosphate → Phosphate + D-fructose-6-phosphate in the cytosol. D-Fructose-1,6-bisphosphate 1-phosphohydrolase (EC 3.1.3.11), encoded by TS85_RS17810.
- D-fructose-1,6-bisphosphate ⇌ Glycerone-phosphate + Glyceraldehyde3-phosphate in the cytosol. D-fructose-1,6-bisphosphate D-glyceraldehyde-3-phosphate-lyase (glycerone-phosphate-forming) (EC 4.1.2.13), encoded by TS85_RS08940.

Cyanoamino acid metabolism
- L-Glutamate + L-3-Cyanoalanine ⇌ H2O + gamma-Glutamyl-beta-cyanoalanine in the cytosol. (5-Glutamyl)-peptide:amino-acid 5-glutamyltransferase (EC 2.3.2.2), encoded by TS85_RS23505 and TS85_RS03600.

glycerol degradation I
- Glycerol [cytosol] ⇌ Glycerol [extracellular space]. glycerol transport in/out via diffusion reversible, encoded by TS85_RS01575.

catechol degradation to beta-ketoadipate
- Muconolactone ⇌ H+ + cis,cis-Muconate in the cytosol. 2,5-Dihydro-5-oxofuran-2-acetate lyase (decyclizing) (EC 5.5.1.1), encoded by TS85_RS16525 and TS85_RS04325 and TS85_RS14535.

superpathway of phospholipid biosynthesis I (bacteria)
- Glycerol-3-phosphate + strcoa → CoA + 1-octadecanoyl-sn-glycerol 3-phosphate in the cytosol. acyl-CoA:sn-glycerol-3-phosphate 1-O-acyltransferase (EC 2.3.1.15), encoded by TS85_RS19905 and TS85_RS21830.

Carbon fixation in photosynthetic organisms
- Sedoheptulose 1,7-bisphosphate ⇌ Glycerone-phosphate + D-Erythrose4-phosphate in the cytosol. Sedoheptulose 1,7-bisphosphate D-glyceraldehyde-3-phosphate-lyase (EC 4.1.2.-, 4.1.2.13), encoded by TS85_RS08940.
- D-fructose-6-phosphate + Glyceraldehyde3-phosphate ⇌ D-Xylulose5-phosphate + D-Erythrose4-phosphate in the cytosol. D-Fructose 6-phosphate:D-glyceraldehyde-3-phosphate glycolaldehyde transferase (EC 2.2.1.1), encoded by TS85_RS08965 or TS85_RS09665 or TS85_RS09670.

Peptidoglycan Metabolism
- ATP + NH3 + Undecaprenyl-diphospho-N-acetylmuramoyl-(N-acetylglucosamine)-L-alanyl-D-glutamyl-L-lysyl-D-alanyl-D-alanine → ADP + Phosphate + H+ + Undecaprenyl-diphospho-N-acetylmuramoyl-(N-acetylglucosamine)-L-alanyl-D-glutaminyl-L-lysyl-D-alanyl-D-alanine in the cytosol. Undecaprenyl-diphospho-N-acetylmuramoyl-(N-acetylglucosamine)- (EC 6.3.1.2), encoded by TS85_RS03480.

Aminobenzoate degradation
- H2O + Benzamide → NH3 + Benzoate in the cytosol. Acylamide aminohydrolase (EC 3.5.1.4), encoded by TS85_RS12740.
- H2O + 4-Nitrophenyl phosphate → Phosphate + PNP in the cytosol. 4-Nitrophenyl phosphate phosphohydrolase (EC 3.1.3.1, 3.1.3.2, 3.1.3.41), encoded by TS85_RS01335 and TS85_RS02950 and TS85_RS05775 and TS85_RS15490 and TS85_RS16775.

Transport, periplasmatic
- H+ [extracellular space] + Uridine [extracellular space] ⇌ H+ [cytosol] + Uridine [cytosol]. Uridine permease, encoded by TS85_RS04750.

superoxide radicals degradation
- 2 H+ + 2 O2- → O2 + H2O2 in the cytosol. Superoxide:superoxide oxidoreductase (EC 1.15.1.1), encoded by TS85_RS00890 or TS85_RS09430 or TS85_RS17460.

superpathway of chorismate metabolism
- H2O + GTP → Formate + H+ + 7,8-Dihydroneopterin 3'-triphosphate in the cytosol. GTP 7,8-8,9-dihydrolase (EC 3.5.4.16), encoded by TS85_RS11935.
- 1-4-Dihydroxy-2-naphthoate + Farnesylfarnesylgeraniol → CO2 + PPi + 2-Demethylmenaquinol 8 in the cytosol. 1,4-dihydroxy-2-naphthoate octaprenyltransferase (EC 2.5.1.74), no gene assigned.

choline-O-sulfate degradation
- H2O + Choline sulfate → Sulfate + H+ + Choline in the cytosol. Choline sulfate sulfohydrolase (EC 3.1.6.6), encoded by TS85_RS01430 and TS85_RS19105.

Lysine degradation
- 2-Oxo-6-aminocaproate → H2O + H+ + delta1-Piperideine-2-carboxylate in the cytosol. 6-Amino-2-oxohexanoate cyclation, no gene assigned.
- NADH + H+ + Crotonyl-CoA → NAD + Butyryl-CoA in the cytosol. Butanoyl-CoA:(acceptor) 2,3-oxidoreductase (EC 1.3.1.44, 1.3.8.1), encoded by TS85_RS01095 and TS85_RS14840 and TS85_RS07580.

Citric Acid Cycle
- Fumarate + Menaquinol 8 ⇌ Succinate + Menaquinone 8 in the cytosol. fumarate reductase (EC 1.3.99.1), encoded by TS85_RS21515 or (TS85_RS23060 and TS85_RS21520 and TS85_RS21525) or (TS85_RS21515 and TS85_RS21485).
- Fumarate + 2-Demethylmenaquinol 8 ⇌ Succinate + 2-Demethylmenaquinone 8 in the cytosol. fumarate reductase (EC 1.3.99.1), encoded by TS85_RS21515 or (TS85_RS23060 and TS85_RS21520 and TS85_RS21525) or (TS85_RS21515 and TS85_RS21485).

Dioxin degradation
- NADH + O2 + 2 H+ + SALC → H2O + NAD + CO2 + Catechol in the cytosol. salicylate,NADH:oxygen oxidoreductase (1-hydroxylating, decarboxylating) (EC 1.14.13.1), encoded by TS85_RS14975.

Oxidoreduction of electron transfer metabolites
- NADH [cytosol] + 4.5 H+ [cytosol] + Ubiquinone-8 [cytosol] ⇌ NAD [cytosol] + 3.5 H+ [extracellular space] + Ubiquinol-8 [cytosol]. NADH dehydrogenase (ubiquinone-8 & 3.5 protons) (EC 1.6.5.3), encoded by TS85_RS08825 and TS85_RS08850 and TS85_RS08830 and TS85_RS08820 and TS85_RS08835 and TS85_RS08860 and TS85_RS08880 and TS85_RS08845 and TS85_RS08885 and TS85_RS08855 and TS85_RS08895 and TS85_RS08840 and TS85_RS08890 and TS85_RS08870.

rubber biosynthesis
- Isopentenyldiphosphate + Farnesyldiphosphate → PPi + H+ + trans,trans,cis-Geranylgeranyl diphosphate in the cytosol. Farnesyl diphosphate:Isopentenyl diphosphate farnesyl cistransferase (EC 2.5.1.-), encoded by TS85_RS07165.

Alanine and Aspartate Metabolism
- H2O + FAD + H+ + D-Alanine ⇌ NH3 + Pyruvate + FADH2 in the cytosol. D-Amino acid dehydrogenase (EC 1.4.99.1), encoded by TS85_RS02915.

ATP biosynthesis
- ADP [cytosol] + Phosphate [cytosol] + 4 H+ [extracellular space] ⇌ H2O [cytosol] + ATP [cytosol] + 3 H+ [cytosol]. F(1)-ATPase (EC 3.6.3.14, 7.1.2.2), encoded by TS85_RS02725 and TS85_RS02700 and TS85_RS03290 and TS85_RS02715 and TS85_RS02720 and TS85_RS02705.

Carbohydrates and related molecules
- H2O + Salicin-6P → D-glucose-6-phosphate + Saligenin in the cytosol. 6-phospho-beta-glucosidase, encoded by TS85_RS08355.

adenosylcobalamin biosynthesis II (aerobic)
- S-Adenosyl-L-methionine + UroporphyrinogenIII ⇌ S-Adenosyl-homocysteine + H+ + Precorrin 1 in the cytosol. S-adenosyl-L-methionine:uroporphyrinogen-III C-methyltransferase (EC 2.1.1.107), encoded by TS85_RS19430 and TS85_RS18605 and TS85_RS09245.
- S-Adenosyl-L-methionine + Precorrin 1 ⇌ S-Adenosyl-homocysteine + Precorrin 2 in the cytosol. S-adenosyl-L-methionine:precorrin-1 C-methyltransferase (EC 2.1.1.107), encoded by TS85_RS19430 and TS85_RS18605 and TS85_RS09245.

D-Alanine metabolism
- L-Alanine ⇌ D-Alanine in the cytosol. alanine racemase (EC 5.1.1.1), encoded by TS85_RS02635.
- ATP + 2 D-Alanine → ADP + Phosphate + H+ + Ala-Ala in the cytosol. D-AlanineD-Alanine ligase (ADP-forming) (EC 6.3.2.4), no gene assigned.

Butanoate metabolism
- ATP + CoA + Acetoacetate → PPi + AMP + H+ + Acetoacetyl-CoA in the cytosol. Acetoacetate:CoA ligase (AMP-forming) (EC 6.2.1.16), encoded by TS85_RS04985 or (TS85_RS09005 and TS85_RS04520 and TS85_RS16005 and TS85_RS23500 and TS85_RS07855 and TS85_RS12200).

superpathway of methylglyoxal degradation
- D-Lactate + Ubiquinone-8 → Pyruvate + Ubiquinol-8 in the cytosol. D-lactate dehydrogenase (EC 1.1.-.-, 1.1.2.4, 1.1.5.-), encoded by TS85_RS22695.

aerobic respiration I (cytochrome c)
- Succinate + Ubiquinone-8 ⇌ Fumarate + Ubiquinol-8 in the cytosol. fumarate reductase complex (i.e. FRD, involved in anaerobic respiration, repressed in aerobic respiration) (EC 1.3.5.1, 1.3.99.1), encoded by TS85_RS21515 or (TS85_RS23060 and TS85_RS21520 and TS85_RS21525) or (TS85_RS21515 and TS85_RS21485).

long-chain fatty acid activation
- ATP + CoA + ocdca → PPi + AMP + H+ + strcoa in the cytosol. acyl-coenzyme A ligase (EC 6.2.1.3), encoded by TS85_RS09005 and TS85_RS04520 and TS85_RS16005 and TS85_RS23500 and TS85_RS07855 and TS85_RS12200.
- ATP + CoA + Myristic acid → PPi + AMP + H+ + Myristoyl-CoA in the cytosol. acyl-coenzyme A ligase (EC 6.2.1.3), encoded by TS85_RS09005 and TS85_RS04520 and TS85_RS16005 and TS85_RS23500 and TS85_RS07855 and TS85_RS12200.

Taurine and hypotaurine metabolism
- O2 + 2-Oxoglutarate + Taurine → CO2 + Succinate + Sulfite + Aminoacetaldehyde in the cytosol. Taurine, 2-oxoglutarate:O2 oxidoreductase (sulfite-forming) (EC 1.14.11.17), encoded by TS85_RS05085 and TS85_RS05040.

Methionine and cysteine metabolism
- Succinate + H+ + Cystathionine ⇌ L-Cysteine + O-Succinyl-L-homoserine in the cytosol. O-Succinyl-L-homoserine succinate-lyase (adding cysteine) (EC 2.5.1.48), encoded by TS85_RS22605.

L-valine degradation I
- FADH2 + Methacrylyl-CoA → FAD + H+ + Isobutyryl-CoA in the cytosol. isobutyryl-CoA dehydrogenase (EC 1.3.8.-), encoded by TS85_RS15465.

Valine, leucine, and isoleucine metabolism
- NAD + 3-Hydroxyisobutyrate ⇌ NADH + H+ + 3-Oxo-2-methylpropanoate in the cytosol. 3-Hydroxy-2-methylpropanoate:NAD+ oxidoreductase (EC 1.1.1.31), encoded by TS85_RS15480 or (TS85_RS23205 and TS85_RS16700 and TS85_RS20935 and TS85_RS09015 and TS85_RS04980 and TS85_RS12230).
- NAD + 2-Isopropylmalate → NADH + CO2 + 4MOP in the cytosol. 3-isopropylmalate dehydrogenase, no gene assigned.

Central Metabolism
- CO2 + H+ + Succinyl-CoA + Reducedferredoxin ⇌ CoA + 2-Oxoglutarate + Oxidizedferredoxin in the cytosol. 2-oxoglutarate synthase (rev) (EC 1.2.7.3), encoded by TS85_RS06745 or TS85_RS06750.

Carbon fixation pathways in prokaryotes
- Fumarate + FADH2 → FAD + Succinate + H+ in the cytosol. Succinate:(acceptor) oxidoreductase (EC 1.3.99.1), encoded by TS85_RS21525 or TS85_RS21520 or (TS85_RS21515 and TS85_RS21485) or TS85_RS23060.

superpathway of cytosolic glycolysis (plants), pyruvate dehydrogenase and TCA cycle
- NAD + CoA + 2-Oxoglutarate ⇌ NADH + CO2 + Succinyl-CoA in the cytosol. 2-Oxoglutarate dehydrogenase complex (EC 1.2.1.M9, 1.2.4.2, 1.8.1.4), encoded by TS85_RS21455 or TS85_RS21435 or TS85_RS21450.

Styrene degradation
- H2O + Acrylamide → NH3 + Acrylate in the cytosol. AMID5 (EC 3.5.1.4), encoded by TS85_RS12740.

trehalose biosynthesis I
- UDP-glucose + D-glucose-6-phosphate ⇌ UDP + Trehalose 6-phosphate in the cytosol. UDPglucose:D-glucose-6-phosphate 1-alpha-D-glucosyltransferase (EC 2.4.1.15), encoded by TS85_RS04035 and TS85_RS16610.

Inositol Metabolism
- H2O + DKDI → H+ + DKH in the cytosol. rxn03931 (EC 3.7.1.-), encoded by TS85_RS08295.

Nucleotide Metabolism
- AMP + Triphosphate ⇌ ADP + PPi in the cytosol. adenylate kinase (Inorganic triphosphate), encoded by TS85_RS15280.

superpathway of histidine, purine, and pyrimidine biosynthesis
- S-Dihydroorotate + Ubiquinone-8 → Orotate + Ubiquinol-8 in the cytosol. (S)-dihydroorotate:quinone oxidoreductase (EC 1.3.3.1, 1.3.5.2), encoded by TS85_RS01180.

Transport, Outer Membrane Porin
- K+ [extracellular space] ⇌ K+ [cytosol]. Potassium uptake (EC 1.A.1.-.-), encoded by TS85_RS17635 and TS85_RS02760.

Tryptophan metabolism
- H2O + Indole-3-acetamide → NH3 + Indoleacetate in the cytosol. Indole-3-acetamide amidohydrolase (EC 3.5.1.4), encoded by TS85_RS12740.
- O2 + L-Tryptophan → N-Formylkynurenine in the cytosol. L-tryptophan:oxygen 2,3-oxidoreductase (decyclizing) (EC 1.13.11.11, 1.13.11.52), encoded by TS85_RS21310.

Respiration
- NADP + H+ + Reducedferredoxin ⇌ NADPH + Oxidizedferredoxin in the cytosol. Ferredoxin:NADP+ oxidoreductase (EC 1.18.1.2), encoded by TS85_RS03505 or TS85_RS10665.

pentose phosphate pathway (oxidative branch) I
- NADP + D-glucose-6-phosphate ⇌ NADPH + H+ + 6-phospho-D-glucono-1-5-lactone in the cytosol. D-glucose-6-phosphate:NADP+ 1-oxidoreductase (EC 1.1.1.363, 1.1.1.49), encoded by TS85_RS05970.

Fatty acid activation
- ATP + CoA + octadecenoate → PPi + AMP + Octadecenoyl-CoA in the cytosol. fatty-acid--CoA ligase (octadecenoate), encoded by TS85_RS09005 and TS85_RS04520 and TS85_RS16005 and TS85_RS23500 and TS85_RS07855 and TS85_RS12200.

Transport, extracellular
- Ca2+ [extracellular space] + H+ [cytosol] → Ca2+ [cytosol] + H+ [extracellular space]. calcium transport in/out via proton antiporter (EC 2.A.19.-.-), no gene assigned.

Fatty acid synthesis
- 15 NADPH + Acetyl-CoA + 22 H+ + 8 Malonyl-CoA → 7 H2O + 15 NADP + 9 CoA + 8 CO2 + octadecenoate in the cytosol. b-ketoacyl synthetase (n-C18:1), no gene assigned.

Lipid A-core biosynthesis (E. coli K-12)
- 3 H+ + kdo2-lipid a + ADP-L-glycero-D-manno-heptose → ADP + heptosyl-kdo2-lipidA in the cytosol. heptosyltransferase I (LPS core synthesis) (EC 2.4.-.-), no gene assigned.
- ADP-L-glycero-D-manno-heptose + heptosyl-kdo2-lipidA → ADP + heptosyl-heptosyl-kdo2-lipidA in the cytosol. heptosyltransferase II (LPS core synthesis) (EC 2.-.-.-), no gene assigned.

superpathway of (Kdo)2-lipid A biosynthesis
- D-Ribulose5-phosphate → D-Arabinose5-phosphate in the cytosol. D-arabinose-5-phosphate aldose-ketose-isomerase (EC 5.3.1.13), no gene assigned.

Lipids
- 12 NADPH + Acetyl-CoA + 17 H+ + 6 Malonyl-CoA → 5 H2O + 12 NADP + 7 CoA + 6 CO2 + Myristic acid in the cytosol. b-ketoacyl synthetase (n-C14:0), no gene assigned.

Teichoic acid biosynthesis
- Isopentenyldiphosphate + all-trans-Hexaprenyl diphosphate → PPi + H+ + all-trans-Heptaprenyl diphosphate in the cytosol. trans-hexaprenyltranstransferase (EC 2.5.1.-, 2.5.1.30), no gene assigned.

L-lysine biosynthesis I
- Pyruvate + L-Aspartate4-semialdehyde → 2 H2O + H+ + Dihydrodipicolinate in the cytosol. L-Aspartate-4-semialdehyde hydro-lyase (adding pyruvate and cyclizing) (EC 4.2.1.52), no gene assigned.

Threonine and Lysine Metabolism
- NADPH + NH3 + 2 H+ + tetrahydrodipicolinate → NADP + meso-2,6-Diaminopimelate in the cytosol. diaminopimelate dehydrogenase, no gene assigned.